One subsystem of Path2Models BMID000000141342, a genome-scale metabolic model of Caulobacter crescentus (strain ATCC 19089 / CB15): 5 reactions and 8 genes.
The model assigns no subsystems; reactions are grouped by the KEGG pathway of their KEGG reaction, so a group may be only a fragment of its pathway. Arrows are two-way because the pipeline did not curate directions.

- 4-maleylacetoacetate ⇌ 4-fumarylacetoacetate(2-) in the intracellular. 4-Maleylacetoacetate cis-trans-isomerase (EC 5.2.1.2), encoded by CC_3568 or MetaCyc_CC3568_MONOMER.
- H2O + 4-fumarylacetoacetate(2-) ⇌ H(+) + acetoacetate + fumarate(2-) in the intracellular. 4-fumarylacetoacetate fumarylhydrolase (EC 3.7.1.2), encoded by CC_2531 or MetaCyc_CC3567_MONOMER or MetaCyc_CC2531_MONOMER.
- H(+) + 4-maleylacetoacetate ⇌ homogentisate + dioxygen in the intracellular. Homogentisate:oxygen 1,2-oxidoreductase (decyclizing) (EC 1.13.11.5), encoded by CC_2532 or MetaCyc_CC2532_MONOMER.
- H(+) + H2O + 2-phenylacetamide ⇌ H(+) + NH4(+) + phenylacetate in the intracellular. 2-phenylacetamide amidohydrolase (EC 3.5.1.4), encoded by CC_2473.
- H2O + acrylamide ⇌ acrylate + NH4(+) in the intracellular. R05551 (EC 3.5.1.4, 3.5.1.49), encoded by CC_2473.

Genes: CC_3568, MetaCyc_CC3568_MONOMER, CC_2532, MetaCyc_CC2532_MONOMER, CC_2531, MetaCyc_CC3567_MONOMER, MetaCyc_CC2531_MONOMER, CC_2473

Subsystem: Styrene degradation